RA2 (SystemsBioinformatics/pub-data): Propanoate metabolism
Organism: Pseudomonas putida KT2440
20 reactions and 33 genes.

1. (2S,3R)-3-hydroxybutane-1,2,3-tricarboxylate pyruvate-lyase (succinate-forming), EC 4.1.3.30
   (2S,3R)-3-Hydroxybutane-1,2,3-tricarboxylate <=> Pyruvate + Succinate  (system)
   Genes: PP_2334

2. Propanoate:CoA ligase (ADP-forming), EC 6.2.1.13
   ATP + CoA + Propanoate <=> ADP + Orthophosphate + Propanoyl-CoA  (system)
   Genes: PP_3724

3. propanoyl-CoA:NADP+ 2-oxidoreductase;, EC 1.3.1.84, 1.3.1.-
   NADP+ + Propanoyl-CoA <=> NADPH + H+ + Propenoyl-CoA  (system)
   Genes: PP_5210

4. propanoyl-CoA:electron-transfer flavoprotein 2,3-oxidoreductase, EC 1.3.8.7
   Propanoyl-CoA + Electron-transferring flavoprotein <=> Propenoyl-CoA + Reduced electron-transferring flavoprotein  (system)
   Genes: PP_3492 or PP_2216 or PP_3725 or PP_2039 or PP_2793 or PP_2437

5. propanoyl-CoA:phosphate propanoyltransferase, EC 2.3.1.8, 2.3.1.222
   Orthophosphate + Propanoyl-CoA <=> CoA + Propanoyl phosphate  (system)
   Genes: PP_0774

6. Propionyladenylate:CoA propionyltransferase, EC 6.2.1.1, 6.2.1.17
   CoA + Propionyladenylate <=> AMP + Propanoyl-CoA  (system)
   Genes: PP_4702 or PP_4487 or PP_2351 or PP_2213

7. propanoyl-CoA:oxaloacetate C-propanoyltransferase (thioester-hydrolysing, 1-carboxyethyl-forming);, EC 2.3.3.5
   CoA + 2-Methylcitrate <=> H2O + Oxaloacetate + Propanoyl-CoA  (system)
   Genes: PP_2335

8. (S)-Methylmalonate semialdehyde:NAD+ oxidoreductase (CoA-propanoylating), EC 1.2.1.27
   NAD+ + CoA + (S)-Methylmalonate semialdehyde <=> NADH + CO2 + H+ + Propanoyl-CoA  (system)
   Genes: PP_4667 or PP_0597

9. ATP:propanoate adenylyltransferase, EC 6.2.1.1, 6.2.1.17
   ATP + Propanoate <=> Diphosphate + Propionyladenylate  (system)
   Genes: PP_4702 or PP_4487 or PP_2351 or PP_2213

10. acetoacetyl-CoA:acetate CoA-transferase, EC 2.8.3.8
   Acetate + Acetoacetyl-CoA <=> Acetyl-CoA + Acetoacetate  (system)
   Genes: PP_3123

11. Propane-1,3-diol:NAD+ 1-oxidoreductase, EC 1.1.1.202
   NADH + H+ + Propanal => NAD+ + Propane-1-ol  (system)
   Genes: PP_2803 or PP_2682 or PP_2049

12. aldose reductase (methylglyoxal), EC 1.1.1.-
   NADPH + H+ + Methylglyoxal => NADP+ + Hydroxyacetone  (system)
   Genes: PP_2492

13. (2S,3S)-2-hydroxybutane-1,2,3-tricarboxylate hydro-lyase [(Z)-but-2-ene-1,2,3-tricarboxylate-forming], EC 4.2.1.79
   2-Methylcitrate => H2O + (Z)-But-2-ene-1,2,3-tricarboxylate  (system)
   Genes: PP_2338

14. (2S,3R)-3-Hydroxybutane-1,2,3-tricarboxylate hydro-lyase, EC 4.2.1.99
   (2S,3R)-3-Hydroxybutane-1,2,3-tricarboxylate <=> H2O + (Z)-But-2-ene-1,2,3-tricarboxylate  (system)
   Genes: PP_2339

15. propan-2-ol:NAD+ oxidoreductase, EC 1.1.1.-
   NAD+ + Propan-2-ol <=> NADH + H+ + Acetone  (system)
   Genes: PP_3970

16. (2S,3S)-2-hydroxybutane-1,2,3-tricarboxylate hydro-lyase (2-methyl-trans-aconitate forming), EC 4.2.1.117
   2-Methylcitrate => H2O + 2-Methyl-trans-aconitate  (system)
   Genes: PP_2112 or PP_2336

17. R11264, EC 5.2.1.-
   2-Methyl-trans-aconitate => (Z)-But-2-ene-1,2,3-tricarboxylate  (system)
   Genes: PP_2337

18. R10996, EC 1.2.4.4
   Thiamin diphosphate + 2-Oxobutanoate => CO2 + 2-(alpha-Hydroxypropyl)thiamine diphosphate  (system)
   Genes: PP_0555 or PP_4401 or PP_4402 or PP_0554

19. R10997, EC 1.2.4.4
   Enzyme N6-(lipoyl)lysine + 2-(alpha-Hydroxypropyl)thiamine diphosphate => Thiamin diphosphate + Enzyme N6-(S-propyldihydrolipoyl)lysine  (system)
   Genes: PP_0555 or PP_4401 or PP_4402 or PP_0554

20. propanoyl-CoA:enzyme N6-(dihydrolipoyl)lysine S-propanoyltransferase, EC 2.3.1.168
   CoA + Enzyme N6-(S-propyldihydrolipoyl)lysine => Propanoyl-CoA + Enzyme N6-(dihydrolipoyl)lysine  (system)
   Genes: PP_4403

Genes: PP_2334, PP_5210, PP_3724, PP_0774, PP_4702, PP_4487, PP_2351, PP_2213, PP_2335, PP_4667, PP_0597, PP_3123, PP_2803, PP_2682, PP_2049, PP_2492, PP_2338, PP_2339, PP_3492, PP_2216, PP_3725, PP_2039, PP_2793, PP_2437, PP_3970, PP_0555, PP_4401, PP_4402, PP_0554, PP_4403, PP_2112, PP_2336, PP_2337